AGORA2 Escherichia coli KTE154: Transport, periplasmatic (part 1 of 6)
Organism: Escherichia coli KTE154
1161 reactions.

1. 1,5-Diaminopentane diffusion extracellular to periplasm (15DAPtex)
   1,5-Diaminopentane [extracellular space] <=> 1,5-Diaminopentane [periplasm]

2. Lysine/Cadaverine antiporter, periplasmatic (CADVtpp)
   1,5-Diaminopentane [cytosol] + H+ [periplasm] + L-lysine [periplasm] <=> 1,5-Diaminopentane [periplasm] + H+ [cytosol] + L-lysine [cytosol]

3. L-lysine reversible transport via proton symport, periplasmatic (LYSt2rpp)
   H+ [periplasm] + L-lysine [periplasm] <=> H+ [cytosol] + L-lysine [cytosol]

4. L-lysine transport out via proton antiport (cytoplasm to extracellular), periplasmatic (LYSt3pp)
   H+ [periplasm] + L-lysine [cytosol] => H+ [cytosol] + L-lysine [periplasm]

5. L-lysine diffusion extracellular to periplasm (LYS_Ltex)
   L-lysine [extracellular space] <=> L-lysine [periplasm]

6. 1,5-Diaminopentane (cadaverine) export, periplasmatic (15DAPtpp)
   1,5-Diaminopentane [cytosol] => 1,5-Diaminopentane [periplasm]

7. 1-hydroxy S-ibuprofen-glucuronide diffusion extracellular to periplasm (1HIBUPGLU_Stex)
   1-hydroxy S-ibuprofen-glucuronide [extracellular space] <=> 1-hydroxy S-ibuprofen-glucuronide [periplasm]

8. Glucuronate transport in via proton symport (in),1-hydroxy S-ibuprofen-glucuronide, periplasmatic (1HIBUPGLU_St2pp)
   1-hydroxy S-ibuprofen-glucuronide [periplasm] + H+ [periplasm] => 1-hydroxy S-ibuprofen-glucuronide [cytosol] + H+ [cytosol]

9. beta-glucuronidase reaction product export,1-hydroxy S-ibuprofen, periplasmatic (1HIBUP_Stepp)
   1-hydroxy S-ibuprofen [cytosol] => 1-hydroxy S-ibuprofen [periplasm]

10. 1-hydroxy S-ibuprofen diffusion extracellular to periplasm (1HIBUP_Stex)
   1-hydroxy S-ibuprofen [extracellular space] <=> 1-hydroxy S-ibuprofen [periplasm]

11. 1-OH-midazolam-glucuronide diffusion extracellular to periplasm (1HMDGLUCtex)
   1-OH-midazolam-glucuronide [extracellular space] <=> 1-OH-midazolam-glucuronide [periplasm]

12. Glucuronate transport in via proton symport 1-OH-midazolam-glucuronide, periplasmatic (1HMDGLUCt2pp)
   1-OH-midazolam-glucuronide [periplasm] + H+ [periplasm] => 1-OH-midazolam-glucuronide [cytosol] + H+ [cytosol]

13. beta-glucuronidase reaction product export 1-OH-midazolam, periplasmatic (1OHMDZtepp)
   1-OH-midazolam [cytosol] => 1-OH-midazolam [periplasm]

14. 1-OH-midazolam diffusion extracellular to periplasm (1OHMDZtex)
   1-OH-midazolam [extracellular space] <=> 1-OH-midazolam [periplasm]

15. 2-Dehydro-3-deoxy-D-gluconate diffusion extracellular to periplasm (2DDGLCNtex)
   2-Dehydro-3-deoxy-D-gluconate [extracellular space] <=> 2-Dehydro-3-deoxy-D-gluconate [periplasm]

16. 2-dehydro-3-deoxy-D-gluconate transport via proton symport, reversible, periplasmatic (DDGLCNt2rpp)
   2-Dehydro-3-deoxy-D-gluconate [periplasm] + H+ [periplasm] <=> 2-Dehydro-3-deoxy-D-gluconate [cytosol] + H+ [cytosol]

17. 2-Demethylmenaquinone 8 diffusion extracellular to periplasm (2DMMQ8tex)
   2-Demethylmenaquinone 8 [extracellular space] <=> 2-Demethylmenaquinone 8 [periplasm]

18. 2-Demethylmenaquinone 8 uptake via ABC transporter, periplasmatic (2DMMQ8abcpp)
   2-Demethylmenaquinone 8 [periplasm] + ATP [cytosol] + H2O [cytosol] => 2-Demethylmenaquinone 8 [cytosol] + ADP [cytosol] + H+ [cytosol] + phosphate [cytosol]

19. 2-hydroxy-atorvastatin-acyl-glucuronide diffusion extracellular to periplasm (2HATVACIDGLUCtex)
   2-hydroxy-atorvastatin-acyl-glucuronide [extracellular space] <=> 2-hydroxy-atorvastatin-acyl-glucuronide [periplasm]

20. Glucuronate transport in via proton symport 2-hydroxy-atorvastatin-acyl-glucuronide, periplasmatic (2HATVACIDGLUCt2pp)
   2-hydroxy-atorvastatin-acyl-glucuronide [periplasm] + H+ [periplasm] => 2-hydroxy-atorvastatin-acyl-glucuronide [cytosol] + H+ [cytosol]

21. beta-glucuronidase reaction product export 2-hydroxy-atorvastatin-acid / ortho-hydroxy-atorvastatin acid, periplasmatic (2HATVACIDtepp)
   2-hydroxy-atorvastatin-acid / ortho-hydroxy-atorvastatin acid [cytosol] => 2-hydroxy-atorvastatin-acid / ortho-hydroxy-atorvastatin acid [periplasm]

22. 2-hydroxy-atorvastatin-acid / ortho-hydroxy-atorvastatin acid diffusion extracellular to periplasm (2HATVACIDtex)
   2-hydroxy-atorvastatin-acid / ortho-hydroxy-atorvastatin acid [extracellular space] <=> 2-hydroxy-atorvastatin-acid / ortho-hydroxy-atorvastatin acid [periplasm]

23. 2-hydroxy-atorvastatin-lactone-glucuronide diffusion extracellular to periplasm (2HATVLACGLUCtex)
   2-hydroxy-atorvastatin-lactone-glucuronide [extracellular space] <=> 2-hydroxy-atorvastatin-lactone-glucuronide [periplasm]

24. Glucuronate transport in via proton symport 2-hydroxy-atorvastatin-lactone-glucuronide, periplasmatic (2HATVLACGLUCt2pp)
   2-hydroxy-atorvastatin-lactone-glucuronide [periplasm] + H+ [periplasm] => 2-hydroxy-atorvastatin-lactone-glucuronide [cytosol] + H+ [cytosol]

25. beta-glucuronidase reaction product export 2-hydroxy-atorvastatin-lactone / ortho-hydroxy-atorvastatin lactone, periplasmatic (2HATVLACtepp)
   2-hydroxy-atorvastatin-lactone / ortho-hydroxy-atorvastatin lactone [cytosol] => 2-hydroxy-atorvastatin-lactone / ortho-hydroxy-atorvastatin lactone [periplasm]

26. 2-hydroxy-atorvastatin-lactone / ortho-hydroxy-atorvastatin lactone diffusion extracellular to periplasm (2HATVLACtex)
   2-hydroxy-atorvastatin-lactone / ortho-hydroxy-atorvastatin lactone [extracellular space] <=> 2-hydroxy-atorvastatin-lactone / ortho-hydroxy-atorvastatin lactone [periplasm]

27. 2-hydroxy S-ibuprofen-glucuronide diffusion extracellular to periplasm (2HIBUPGLU_Stex)
   2-hydroxy S-ibuprofen-glucuronide [extracellular space] <=> 2-hydroxy S-ibuprofen-glucuronide [periplasm]

28. Glucuronate transport in via proton symport (in),2-hydroxy S-ibuprofen-glucuronide, periplasmatic (2HIBUPGLU_St2pp)
   2-hydroxy S-ibuprofen-glucuronide [periplasm] + H+ [periplasm] => 2-hydroxy S-ibuprofen-glucuronide [cytosol] + H+ [cytosol]

29. beta-glucuronidase reaction product export,2-hydroxy-S-ibuprofen, periplasmatic (2HIBUP_Stepp)
   2-hydroxy-S-ibuprofen [cytosol] => 2-hydroxy-S-ibuprofen [periplasm]

30. 2-hydroxy-S-ibuprofen diffusion extracellular to periplasm (2HIBUP_Stex)
   2-hydroxy-S-ibuprofen [extracellular space] <=> 2-hydroxy-S-ibuprofen [periplasm]

31. 2-Hydroxyphenylacetate diffusion extracellular to periplasm (2HYOXPLACtex)
   2-Hydroxyphenylacetate [extracellular space] <=> 2-Hydroxyphenylacetate [periplasm]

32. 2-Hydroxyphenylacetate transport in via proton symport reversible, periplasmatic (2HYOXPLACt2rpp)
   2-Hydroxyphenylacetate [periplasm] + H+ [periplasm] <=> 2-Hydroxyphenylacetate [cytosol] + H+ [cytosol]

33. 2-Oxobutanoate diffusion extracellular to periplasm (2OBUTtex)
   2-Oxobutanoate [extracellular space] <=> 2-Oxobutanoate [periplasm]

34. 2-Oxobutanoate transport via proton symport, reversible, periplasmatic (2OBUTt2rpp)
   2-Oxobutanoate [periplasm] + H+ [periplasm] <=> 2-Oxobutanoate [cytosol] + H+ [cytosol]

35. 2-Hydroxy Carbamazepine Glucuronide diffusion extracellular to periplasm (2OH_CBZ_GLCtex)
   2-Hydroxy Carbamazepine Glucuronide [extracellular space] <=> 2-Hydroxy Carbamazepine Glucuronide [periplasm]

36. Glucuronate transport in via proton symport 2-Hydroxy Carbamazepine Glucuronide, periplasmatic (2OH_CBZ_GLCt2pp)
   2-Hydroxy Carbamazepine Glucuronide [periplasm] + H+ [periplasm] => 2-Hydroxy Carbamazepine Glucuronide [cytosol] + H+ [cytosol]

37. beta-glucuronidase reaction product export 2-Hydroxycarbamazepine, periplasmatic (2OH_CBZtepp)
   2-Hydroxycarbamazepine [cytosol] => 2-Hydroxycarbamazepine [periplasm]

38. 2-Hydroxycarbamazepine diffusion extracellular to periplasm (2OH_CBZtex)
   2-Hydroxycarbamazepine [extracellular space] <=> 2-Hydroxycarbamazepine [periplasm]

39. 2-Hydroxymetronidazole Glucuronide diffusion extracellular to periplasm (2OH_MTZ_GLCtex)
   2-Hydroxymetronidazole Glucuronide [extracellular space] <=> 2-Hydroxymetronidazole Glucuronide [periplasm]

40. Glucuronate transport in via proton symport 2-Hydroxymetronidazole Glucuronide, periplasmatic (2OH_MTZ_GLCt2pp)
   2-Hydroxymetronidazole Glucuronide [periplasm] + H+ [periplasm] => 2-Hydroxymetronidazole Glucuronide [cytosol] + H+ [cytosol]

41. beta-glucuronidase reaction product export 2-Hydroxymetronidazole, periplasmatic (2OH_MTZtepp)
   2-Hydroxymetronidazole [cytosol] => 2-Hydroxymetronidazole [periplasm]

42. 2-Hydroxymetronidazole diffusion extracellular to periplasm (2OH_MTZtex)
   2-Hydroxymetronidazole [extracellular space] <=> 2-Hydroxymetronidazole [periplasm]

43. (3,4-dihydroxyphenyl)acetate diffusion extracellular to periplasm (34DHPHAtex)
   (3,4-dihydroxyphenyl)acetate [extracellular space] <=> (3,4-dihydroxyphenyl)acetate [periplasm]

44. (3,4-dihydroxyphenyl)acetate transport in via proton symport reversible, periplasmatic (34DHPHAt2rpp)
   (3,4-dihydroxyphenyl)acetate [periplasm] + H+ [periplasm] <=> (3,4-dihydroxyphenyl)acetate [cytosol] + H+ [cytosol]

45. L-dopa diffusion extracellular to periplasm (34DHPHEtex)
   L-dopa [extracellular space] <=> L-dopa [periplasm]

46. L-Dopa/Dopamine antiport, periplasmatic (DOPA34DHPHEtpp)
   L-dopa [periplasm] + Dopamine [cytosol] <=> L-dopa [cytosol] + Dopamine [periplasm]

47. Dopamine diffusion extracellular to periplasm (DOPAtex)
   Dopamine [extracellular space] <=> Dopamine [periplasm]

48. 3-hydroxy S-ibuprofen-glucuronide diffusion extracellular to periplasm (3HIBUPGLU_Stex)
   3-hydroxy S-ibuprofen-glucuronide [extracellular space] <=> 3-hydroxy S-ibuprofen-glucuronide [periplasm]

49. Glucuronate transport in via proton symport (in),3-hydroxy S-ibuprofen-glucuronide, periplasmatic (3HIBUPGLU_St2pp)
   3-hydroxy S-ibuprofen-glucuronide [periplasm] + H+ [periplasm] => 3-hydroxy S-ibuprofen-glucuronide [cytosol] + H+ [cytosol]

50. beta-glucuronidase reaction product export,3-hydroxy S-ibuprofen, periplasmatic (3HIBUP_Stepp)
   3-hydroxy S-ibuprofen [cytosol] => 3-hydroxy S-ibuprofen [periplasm]

51. 3-hydroxy S-ibuprofen diffusion extracellular to periplasm (3HIBUP_Stex)
   3-hydroxy S-ibuprofen [extracellular space] <=> 3-hydroxy S-ibuprofen [periplasm]

52. 3-Hydroxyphenylacetate diffusion extracellular to periplasm (3HPHACtex)
   3-Hydroxyphenylacetate [extracellular space] <=> 3-Hydroxyphenylacetate [periplasm]

53. 3-Hydroxyphenylacetate transport in via proton symport reversible, periplasmatic (33HPHACt2rpp)
   3-Hydroxyphenylacetate [periplasm] + H+ [periplasm] <=> 3-Hydroxyphenylacetate [cytosol] + H+ [cytosol]

54. beta-glucuronidase reaction product export 3-methoxy-acetaminophen, periplasmatic (3MEACMPtepp)
   3-methoxy-acetaminophen [cytosol] => 3-methoxy-acetaminophen [periplasm]

55. 3-methoxy-acetaminophen diffusion extracellular to periplasm (3MEACMPtex)
   3-methoxy-acetaminophen [extracellular space] <=> 3-methoxy-acetaminophen [periplasm]

56. 3-Hydroxy Carbamazepine Glucuronide diffusion extracellular to periplasm (3OH_CBZ_GLCtex)
   3-Hydroxy Carbamazepine Glucuronide [extracellular space] <=> 3-Hydroxy Carbamazepine Glucuronide [periplasm]

57. Glucuronate transport in via proton symport 3-Hydroxy Carbamazepine Glucuronide, periplasmatic (3OH_CBZ_GLCt2pp)
   3-Hydroxy Carbamazepine Glucuronide [periplasm] + H+ [periplasm] => 3-Hydroxy Carbamazepine Glucuronide [cytosol] + H+ [cytosol]

58. beta-glucuronidase reaction product export 3-Hydroxycarbamazepine, periplasmatic (3OH_CBZtepp)
   3-Hydroxycarbamazepine [cytosol] => 3-Hydroxycarbamazepine [periplasm]

59. 3-Hydroxycarbamazepine diffusion extracellular to periplasm (3OH_CBZtex)
   3-Hydroxycarbamazepine [extracellular space] <=> 3-Hydroxycarbamazepine [periplasm]

60. 3-Hydroxydesloratadine Glucuronide diffusion extracellular to periplasm (3OH_DLOR_GLCtex)
   3-Hydroxydesloratadine Glucuronide [extracellular space] <=> 3-Hydroxydesloratadine Glucuronide [periplasm]

61. Glucuronate transport in via proton symport 3-Hydroxydesloratadine Glucuronide, periplasmatic (3OH_DLOR_GLCt2pp)
   3-Hydroxydesloratadine Glucuronide [periplasm] + H+ [periplasm] => 3-Hydroxydesloratadine Glucuronide [cytosol] + H+ [cytosol]

62. beta-glucuronidase reaction product export 3-Hydroxydesloratadine, periplasmatic (3OH_DLORtepp)
   3-Hydroxydesloratadine [cytosol] => 3-Hydroxydesloratadine [periplasm]

63. 3-Hydroxydesloratadine diffusion extracellular to periplasm (3OH_DLORtex)
   3-Hydroxydesloratadine [extracellular space] <=> 3-Hydroxydesloratadine [periplasm]

64. 3-Hydroxy N-Desethylamiodarone Glucuronide (3-Hydroxy_MDEA_Glc) (M15) diffusion extracellular to periplasm (3OH_MDEA_GLCtex)
   3-Hydroxy N-Desethylamiodarone Glucuronide (3-Hydroxy_MDEA_Glc) (M15) [extracellular space] <=> 3-Hydroxy N-Desethylamiodarone Glucuronide (3-Hydroxy_MDEA_Glc) (M15) [periplasm]

65. Glucuronate transport in via proton symport 3-Hydroxy N-Desethylamiodarone Glucuronide (3-Hydroxy_MDEA_Glc) (M15), periplasmatic (3OH_MDEA_GLCt2pp)
   3-Hydroxy N-Desethylamiodarone Glucuronide (3-Hydroxy_MDEA_Glc) (M15) [periplasm] + H+ [periplasm] => 3-Hydroxy N-Desethylamiodarone Glucuronide (3-Hydroxy_MDEA_Glc) (M15) [cytosol] + H+ [cytosol]

66. beta-glucuronidase reaction product export 3-Hydroxy N-Desethylamiodarone (3-Hydroxy_MDEA) (M8), periplasmatic (3OH_MDEAtepp)
   3-Hydroxy N-Desethylamiodarone (3-Hydroxy_MDEA) (M8) [cytosol] => 3-Hydroxy N-Desethylamiodarone (3-Hydroxy_MDEA) (M8) [periplasm]

67. 3-Hydroxy N-Desethylamiodarone (3-Hydroxy_MDEA) (M8) diffusion extracellular to periplasm (3OH_MDEAtex)
   3-Hydroxy N-Desethylamiodarone (3-Hydroxy_MDEA) (M8) [extracellular space] <=> 3-Hydroxy N-Desethylamiodarone (3-Hydroxy_MDEA) (M8) [periplasm]

68. 3-Hydroxymorphinan O-Glucuronide diffusion extracellular to periplasm (3OH_MXN_GLCtex)
   3-Hydroxymorphinan O-Glucuronide [extracellular space] <=> 3-Hydroxymorphinan O-Glucuronide [periplasm]

69. Glucuronate transport in via proton symport 3-Hydroxymorphinan O-Glucuronide, periplasmatic (3OH_MXN_GLCt2pp)
   3-Hydroxymorphinan O-Glucuronide [periplasm] + H+ [periplasm] => 3-Hydroxymorphinan O-Glucuronide [cytosol] + H+ [cytosol]

70. beta-glucuronidase reaction product export 3-Hydroxymorphinan, periplasmatic (3OH_MXNtepp)
   3-Hydroxymorphinan [cytosol] => 3-Hydroxymorphinan [periplasm]

71. 3-Hydroxymorphinan diffusion extracellular to periplasm (3OH_MXNtex)
   3-Hydroxymorphinan [extracellular space] <=> 3-Hydroxymorphinan [periplasm]

72. 4-Aminobutanoate diffusion extracellular to periplasm (4ABUTtex)
   4-Aminobutanoate [extracellular space] <=> 4-Aminobutanoate [periplasm]

73. 4-aminobutyrate reversible transport in via proton symport, irreversible, periplasmatic (ABUTt2pp)
   4-Aminobutanoate [periplasm] + H+ [periplasm] => 4-Aminobutanoate [cytosol] + H+ [cytosol]

74. 4-aminobutyrate/glutamate antiport, periplasmatic (GLUABUTt7pp)
   4-Aminobutanoate [cytosol] + L-glutamate [periplasm] <=> 4-Aminobutanoate [periplasm] + L-glutamate [cytosol]

75. 4-Aminobenzoate diffusion extracellular to periplasm (4ABZtex)
   4-Aminobenzoate [extracellular space] <=> 4-Aminobenzoate [periplasm]

76. 4-aminobenzoic acid transport via proton symport, periplasmatic (4ABZt2pp)
   4-Aminobenzoate [periplasm] + H+ [periplasm] => 4-Aminobenzoate [cytosol] + H+ [cytosol]

77. 4-Dehydroxytempol 1-O-Glucuronide diffusion extracellular to periplasm (4DH_TPNO_1GLCtex)
   4-Dehydroxytempol 1-O-Glucuronide [extracellular space] <=> 4-Dehydroxytempol 1-O-Glucuronide [periplasm]

78. Glucuronate transport in via proton symport 4-Dehydroxytempol 1-O-Glucuronide, periplasmatic (4DH_TPNO_1GLCt2pp)
   4-Dehydroxytempol 1-O-Glucuronide [periplasm] + H+ [periplasm] => 4-Dehydroxytempol 1-O-Glucuronide [cytosol] + H+ [cytosol]

79. beta-glucuronidase reaction product export 4-Dehydroxytempol, periplasmatic (4DH_TPNOtepp)
   4-Dehydroxytempol [cytosol] => 4-Dehydroxytempol [periplasm]

80. 4-Dehydroxytempol diffusion extracellular to periplasm (4DH_TPNOtex)
   4-Dehydroxytempol [extracellular space] <=> 4-Dehydroxytempol [periplasm]

81. 4-OH-midazolam-glucuronide diffusion extracellular to periplasm (4HMDGLUCtex)
   4-OH-midazolam-glucuronide [extracellular space] <=> 4-OH-midazolam-glucuronide [periplasm]

82. Glucuronate transport in via proton symport 4-OH-midazolam-glucuronide, periplasmatic (4HMDGLUCt2pp)
   4-OH-midazolam-glucuronide [periplasm] + H+ [periplasm] => 4-OH-midazolam-glucuronide [cytosol] + H+ [cytosol]

83. (4-hydroxyphenyl)acetaldehyde diffusion extracellular to periplasm (4HOXPACDtex)
   (4-hydroxyphenyl)acetaldehyde [extracellular space] <=> (4-hydroxyphenyl)acetaldehyde [periplasm]

84. (4-hydroxyphenyl)acetaldehyde transport in via proton symport reversible, periplasmatic (4HOXPACDt2rpp)
   (4-hydroxyphenyl)acetaldehyde [periplasm] + H+ [periplasm] <=> (4-hydroxyphenyl)acetaldehyde [cytosol] + H+ [cytosol]

85. beta-glucuronidase reaction product export 4-OH-midazolam, periplasmatic (4OHMDZtepp)
   4-OH-midazolam [cytosol] => 4-OH-midazolam [periplasm]

86. 4-OH-midazolam diffusion extracellular to periplasm (4OHMDZtex)
   4-OH-midazolam [extracellular space] <=> 4-OH-midazolam [periplasm]

87. 4-Hydroxydiclofenac Glucuronide diffusion extracellular to periplasm (4OH_DCF_GLCtex)
   4-Hydroxydiclofenac Glucuronide [extracellular space] <=> 4-Hydroxydiclofenac Glucuronide [periplasm]

88. Glucuronate transport in via proton symport 4-Hydroxydiclofenac Glucuronide, periplasmatic (4OH_DCF_GLCt2pp)
   4-Hydroxydiclofenac Glucuronide [periplasm] + H+ [periplasm] => 4-Hydroxydiclofenac Glucuronide [cytosol] + H+ [cytosol]

89. beta-glucuronidase reaction product export 4-Hydroxydiclofenac, periplasmatic (4OH_DCFtepp)
   4-Hydroxydiclofenac [cytosol] => 4-Hydroxydiclofenac [periplasm]

90. 4-Hydroxydiclofenac diffusion extracellular to periplasm (4OH_DCFtex)
   4-Hydroxydiclofenac [extracellular space] <=> 4-Hydroxydiclofenac [periplasm]

91. 4-Hydroxybenzyl Ketoprofen Glucuronide diffusion extracellular to periplasm (4OH_KP_GLCtex)
   4-Hydroxybenzyl Ketoprofen Glucuronide [extracellular space] <=> 4-Hydroxybenzyl Ketoprofen Glucuronide [periplasm]

92. Glucuronate transport in via proton symport 4-Hydroxybenzyl Ketoprofen Glucuronide, periplasmatic (4OH_KP_GLCt2pp)
   4-Hydroxybenzyl Ketoprofen Glucuronide [periplasm] + H+ [periplasm] => 4-Hydroxybenzyl Ketoprofen Glucuronide [cytosol] + H+ [cytosol]

93. beta-glucuronidase reaction product export 4-Hydroxybenzyl Ketoprofen, periplasmatic (4OH_KPtepp)
   4-Hydroxybenzyl Ketoprofen [cytosol] => 4-Hydroxybenzyl Ketoprofen [periplasm]

94. 4-Hydroxybenzyl Ketoprofen diffusion extracellular to periplasm (4OH_KPtex)
   4-Hydroxybenzyl Ketoprofen [extracellular space] <=> 4-Hydroxybenzyl Ketoprofen [periplasm]

95. 4-Hydroxy Levamisole Glucuronide diffusion extracellular to periplasm (4OH_LEVOLE_GLCtex)
   4-Hydroxy Levamisole Glucuronide [extracellular space] <=> 4-Hydroxy Levamisole Glucuronide [periplasm]

96. Glucuronate transport in via proton symport 4-Hydroxy Levamisole Glucuronide, periplasmatic (4OH_LEVOLE_GLCt2pp)
   4-Hydroxy Levamisole Glucuronide [periplasm] + H+ [periplasm] => 4-Hydroxy Levamisole Glucuronide [cytosol] + H+ [cytosol]

97. beta-glucuronidase reaction product export 4-Hydroxy Levamisole (M1), periplasmatic (4OH_LEVOLEtepp)
   4-Hydroxy Levamisole (M1) [cytosol] => 4-Hydroxy Levamisole (M1) [periplasm]

98. 4-Hydroxy Levamisole (M1) diffusion extracellular to periplasm (4OH_LEVOLEtex)
   4-Hydroxy Levamisole (M1) [extracellular space] <=> 4-Hydroxy Levamisole (M1) [periplasm]

99. 4-Hydroxymethamphetamine Glucuronide diffusion extracellular to periplasm (4OH_METH_GLCtex)
   4-Hydroxymethamphetamine Glucuronide [extracellular space] <=> 4-Hydroxymethamphetamine Glucuronide [periplasm]

100. Glucuronate transport in via proton symport 4-Hydroxymethamphetamine Glucuronide, periplasmatic (4OH_METH_GLCt2pp)
   4-Hydroxymethamphetamine Glucuronide [periplasm] + H+ [periplasm] => 4-Hydroxymethamphetamine Glucuronide [cytosol] + H+ [cytosol]

101. beta-glucuronidase reaction product export 4-Hydroxymethamphetamine, periplasmatic (4OH_METHtepp)
   4-Hydroxymethamphetamine [cytosol] => 4-Hydroxymethamphetamine [periplasm]

102. 4-Hydroxymethamphetamine diffusion extracellular to periplasm (4OH_METHtex)
   4-Hydroxymethamphetamine [extracellular space] <=> 4-Hydroxymethamphetamine [periplasm]

103. 4-Hydroxypropranolol Glucuronide diffusion extracellular to periplasm (4OH_PROPL_GLCtex)
   4-Hydroxypropranolol Glucuronide [extracellular space] <=> 4-Hydroxypropranolol Glucuronide [periplasm]

104. Glucuronate transport in via proton symport 4-Hydroxypropranolol Glucuronide, periplasmatic (4OH_PROPL_GLCt2pp)
   4-Hydroxypropranolol Glucuronide [periplasm] + H+ [periplasm] => 4-Hydroxypropranolol Glucuronide [cytosol] + H+ [cytosol]

105. beta-glucuronidase reaction product export 4-Hydroxypropanolol, periplasmatic (4OH_PROPLtepp)
   4-Hydroxypropanolol [cytosol] => 4-Hydroxypropanolol [periplasm]

106. 4-Hydroxypropanolol diffusion extracellular to periplasm (4OH_PROPLtex)
   4-Hydroxypropanolol [extracellular space] <=> 4-Hydroxypropanolol [periplasm]

107. 4-Hydroxy Triazolam Glucuronide diffusion extracellular to periplasm (4OH_TRZ_GLCtex)
   4-Hydroxy Triazolam Glucuronide [extracellular space] <=> 4-Hydroxy Triazolam Glucuronide [periplasm]

108. Glucuronate transport in via proton symport 4-Hydroxy Triazolam Glucuronide, periplasmatic (4OH_TRZ_GLCt2pp)
   4-Hydroxy Triazolam Glucuronide [periplasm] + H+ [periplasm] => 4-Hydroxy Triazolam Glucuronide [cytosol] + H+ [cytosol]

109. beta-glucuronidase reaction product export 4-Hydroxytriazolam, periplasmatic (4OH_TRZtepp)
   4-Hydroxytriazolam [cytosol] => 4-Hydroxytriazolam [periplasm]

110. 4-Hydroxytriazolam diffusion extracellular to periplasm (4OH_TRZtex)
   4-Hydroxytriazolam [extracellular space] <=> 4-Hydroxytriazolam [periplasm]

111. 4-Hydroxyvoriconazole Glucuronide diffusion extracellular to periplasm (4OH_VCZ_GLCtex)
   4-Hydroxyvoriconazole Glucuronide [extracellular space] <=> 4-Hydroxyvoriconazole Glucuronide [periplasm]

112. Glucuronate transport in via proton symport 4-Hydroxyvoriconazole Glucuronide, periplasmatic (4OH_VCZ_GLCt2pp)
   4-Hydroxyvoriconazole Glucuronide [periplasm] + H+ [periplasm] => 4-Hydroxyvoriconazole Glucuronide [cytosol] + H+ [cytosol]

113. beta-glucuronidase reaction product export 4-Hydroxyvoriconazole, periplasmatic (4OH_VCZtepp)
   4-Hydroxyvoriconazole [cytosol] => 4-Hydroxyvoriconazole [periplasm]

114. 4-Hydroxyvoriconazole diffusion extracellular to periplasm (4OH_VCZtex)
   4-Hydroxyvoriconazole [extracellular space] <=> 4-Hydroxyvoriconazole [periplasm]

115. 5-aminosalicylic acid (Mesalamine) diffusion extracellular to periplasm (5ASAtex)
   5-Aminosalicylic Acid (Mesalamine) [extracellular space] <=> 5-Aminosalicylic Acid (Mesalamine) [periplasm]

116. 5-aminosalicylic acid permease, periplasmatic (5ASAppp)
   5-Aminosalicylic Acid (Mesalamine) [periplasm] <=> 5-Aminosalicylic Acid (Mesalamine) [cytosol]

117. 5-Fluorouracil diffusion extracellular to periplasm (5FURAtex)
   5-Fluorouracil [extracellular space] <=> 5-Fluorouracil [periplasm]

118. 5-Fluorouracil transport via Faciliated Diffusion, periplasmatic (5FURAtpp)
   5-Fluorouracil [periplasm] <=> 5-Fluorouracil [cytosol]

119. 5-Methyltetrahydrofolate diffusion extracellular to periplasm (5MTHFtex)
   5-Methyltetrahydrofolate [extracellular space] <=> 5-Methyltetrahydrofolate [periplasm]

120. 5-hydroxy-fluvastatin-glucuronide diffusion extracellular to periplasm (5OHFVSGLUtex)
   5-hydroxy-fluvastatin-glucuronide [extracellular space] <=> 5-hydroxy-fluvastatin-glucuronide [periplasm]

121. Glucuronate transport in via proton symport 5-hydroxy-fluvastatin-glucuronide, periplasmatic (5OHFVSGLUt2pp)
   5-hydroxy-fluvastatin-glucuronide [periplasm] + H+ [periplasm] => 5-hydroxy-fluvastatin-glucuronide [cytosol] + H+ [cytosol]

122. beta-glucuronidase reaction product export 5-hydroxy-fluvastatin, periplasmatic (5OHFVStepp)
   5-hydroxy-fluvastatin [cytosol] => 5-hydroxy-fluvastatin [periplasm]

123. 5-hydroxy-fluvastatin diffusion extracellular to periplasm (5OHFVStex)
   5-hydroxy-fluvastatin [extracellular space] <=> 5-hydroxy-fluvastatin [periplasm]

124. 5-Hydroxy-Sulfapyridine-O-Glucuronide diffusion extracellular to periplasm (5OH_SULFP_GLCtex)
   5-Hydroxy-Sulfapyridine-O-Glucuronide [extracellular space] <=> 5-Hydroxy-Sulfapyridine-O-Glucuronide [periplasm]

125. Glucuronate transport in via proton symport 5-Hydroxy-Sulfapyridine-O-Glucuronide, periplasmatic (5OH_SULFP_GLCt2pp)
   5-Hydroxy-Sulfapyridine-O-Glucuronide [periplasm] + H+ [periplasm] => 5-Hydroxy-Sulfapyridine-O-Glucuronide [cytosol] + H+ [cytosol]

126. beta-glucuronidase reaction product export 5-Hydroxy-Sulfapyridine, periplasmatic (5OH_SULFPtepp)
   5-Hydroxy-Sulfapyridine [cytosol] => 5-Hydroxy-Sulfapyridine [periplasm]

127. 5-Hydroxy-Sulfapyridine diffusion extracellular to periplasm (5OH_SULFPtex)
   5-Hydroxy-Sulfapyridine [extracellular space] <=> 5-Hydroxy-Sulfapyridine [periplasm]

128. 6-beta-OH-gliclazide-glucuronide diffusion extracellular to periplasm (6BHGLZGLCtex)
   6-beta-OH-gliclazide-glucuronide [extracellular space] <=> 6-beta-OH-gliclazide-glucuronide [periplasm]

129. Glucuronate transport in via proton symport 6-beta-OH-gliclazide-glucuronide, periplasmatic (6BHGLZGLCt2pp)
   6-beta-OH-gliclazide-glucuronide [periplasm] + H+ [periplasm] => 6-beta-OH-gliclazide-glucuronide [cytosol] + H+ [cytosol]

130. beta-glucuronidase reaction product export 6-beta-OH-gliclazide, periplasmatic (6BHGLZtepp)
   6-beta-OH-gliclazide [cytosol] => 6-beta-OH-gliclazide [periplasm]

131. 6-beta-OH-gliclazide diffusion extracellular to periplasm (6BHGLZtex)
   6-beta-OH-gliclazide [extracellular space] <=> 6-beta-OH-gliclazide [periplasm]

132. 6-hydroxy-fluvastatin-glucuronide diffusion extracellular to periplasm (6OHFVSGLUtex)
   6-hydroxy-fluvastatin-glucuronide [extracellular space] <=> 6-hydroxy-fluvastatin-glucuronide [periplasm]

133. Glucuronate transport in via proton symport 6-hydroxy-fluvastatin-glucuronide, periplasmatic (6OHFVSGLUt2pp)
   6-hydroxy-fluvastatin-glucuronide [periplasm] + H+ [periplasm] => 6-hydroxy-fluvastatin-glucuronide [cytosol] + H+ [cytosol]

134. beta-glucuronidase reaction product export 6-hydroxy-fluvastatin, periplasmatic (6OHFVStepp)
   6-hydroxy-fluvastatin [cytosol] => 6-hydroxy-fluvastatin [periplasm]

135. 6-hydroxy-fluvastatin diffusion extracellular to periplasm (6OHFVStex)
   6-hydroxy-fluvastatin [extracellular space] <=> 6-hydroxy-fluvastatin [periplasm]

136. 7-Aminoclonazepam diffusion extracellular to periplasm (7A_CZPtex)
   7-Aminoclonazepam [extracellular space] <=> 7-Aminoclonazepam [periplasm]

137. 7-beta-OH-gliclazide-glucuronide diffusion extracellular to periplasm (7BHGLZGLCtex)
   7-beta-OH-gliclazide-glucuronide [extracellular space] <=> 7-beta-OH-gliclazide-glucuronide [periplasm]

138. Glucuronate transport in via proton symport (in),7-beta-OH-gliclazide-glucuronide, periplasmatic (7BHGLZGLCt2pp)
   7-beta-OH-gliclazide-glucuronide [periplasm] + H+ [periplasm] => 7-beta-OH-gliclazide-glucuronide [cytosol] + H+ [cytosol]

139. beta-glucuronidase reaction product export,7-beta-OH-gliclazide, periplasmatic (7BHGLZtepp)
   7-beta-OH-gliclazide [cytosol] => 7-beta-OH-gliclazide [periplasm]

140. 7-beta-OH-gliclazide diffusion extracellular to periplasm (7BHGLZtex)
   7-beta-OH-gliclazide [extracellular space] <=> 7-beta-OH-gliclazide [periplasm]

141. 7-Dehydrochenodeoxycholate diffusion extracellular to periplasm (7DHCDCHOLtex)
   7-Dehydrochenodeoxycholate [extracellular space] <=> 7-Dehydrochenodeoxycholate [periplasm]

142. 3alpha,12alpha-Dihydroxy-7-oxo-5beta-cholanate diffusion extracellular to periplasm (7OCHOLATEtex)
   3alpha,12alpha-Dihydroxy-7-oxo-5beta-cholanate [extracellular space] <=> 3alpha,12alpha-Dihydroxy-7-oxo-5beta-cholanate [periplasm]

143. Bile acid transport, 7-Dehydrocholate, periplasmatic (BIACt4pp)
   3alpha,12alpha-Dihydroxy-7-oxo-5beta-cholanate [periplasm] + H+ [periplasm] <=> 3alpha,12alpha-Dihydroxy-7-oxo-5beta-cholanate [cytosol] + H+ [cytosol]

144. 7-hydroxy-Efavirenz Glucuronide diffusion extracellular to periplasm (7OH_EFV_GLCtex)
   7-hydroxy-Efavirenz Glucuronide [extracellular space] <=> 7-hydroxy-Efavirenz Glucuronide [periplasm]

145. Glucuronate transport in via proton symport 7-hydroxy-Efavirenz Glucuronide, periplasmatic (7OH_EFV_GLCt2pp)
   7-hydroxy-Efavirenz Glucuronide [periplasm] + H+ [periplasm] => 7-hydroxy-Efavirenz Glucuronide [cytosol] + H+ [cytosol]

146. beta-glucuronidase reaction product export 7-hydroxy-Efavirenz, periplasmatic (7OH_EFVtepp)
   7-hydroxy-Efavirenz [cytosol] => 7-hydroxy-Efavirenz [periplasm]

147. 7-hydroxy-Efavirenz diffusion extracellular to periplasm (7OH_EFVtex)
   7-hydroxy-Efavirenz [extracellular space] <=> 7-hydroxy-Efavirenz [periplasm]

148. 8,14-Dihydroxyefavirenz Glucuronide diffusion extracellular to periplasm (814DIOH_EFV_GLCtex)
   8,14-Dihydroxyefavirenz Glucuronide [extracellular space] <=> 8,14-Dihydroxyefavirenz Glucuronide [periplasm]

149. Glucuronate transport in via proton symport 8 14-Dihydroxyefavirenz Glucuronide, periplasmatic (814DIOH_EFV_GLCt2pp)
   8,14-Dihydroxyefavirenz Glucuronide [periplasm] + H+ [periplasm] => 8,14-Dihydroxyefavirenz Glucuronide [cytosol] + H+ [cytosol]

150. beta-glucuronidase reaction product export 8 14-Dihydroxyefavirenz, periplasmatic (814DIOH_EFVtepp)
   8,14-Dihydroxyefavirenz [cytosol] => 8,14-Dihydroxyefavirenz [periplasm]

151. 8,14-Dihydroxyefavirenz diffusion extracellular to periplasm (814DIOH_EFVtex)
   8,14-Dihydroxyefavirenz [extracellular space] <=> 8,14-Dihydroxyefavirenz [periplasm]

152. 8-hydroxy-Efavirenz Glucuronide diffusion extracellular to periplasm (8OH_EFV_GLCtex)
   8-hydroxy-Efavirenz Glucuronide [extracellular space] <=> 8-hydroxy-Efavirenz Glucuronide [periplasm]

153. Glucuronate transport in via proton symport 8-hydroxy-Efavirenz Glucuronide, periplasmatic (8OH_EFV_GLCt2pp)
   8-hydroxy-Efavirenz Glucuronide [periplasm] + H+ [periplasm] => 8-hydroxy-Efavirenz Glucuronide [cytosol] + H+ [cytosol]

154. beta-glucuronidase reaction product export 8-hydroxy-Efavirenz, periplasmatic (8OH_EFVtepp)
   8-hydroxy-Efavirenz [cytosol] => 8-hydroxy-Efavirenz [periplasm]

155. 8-hydroxy-Efavirenz diffusion extracellular to periplasm (8OH_EFVtex)
   8-hydroxy-Efavirenz [extracellular space] <=> 8-hydroxy-Efavirenz [periplasm]

156. N-Acetyl-5-Aminosalicylic Acid permease, periplasmatic (AC5ASAppp)
   N-Acetyl-5-Aminosalicylic Acid [cytosol] <=> N-Acetyl-5-Aminosalicylic Acid [periplasm]

157. N-Acetyl-5-Aminosalicylic Acid diffusion extracellular to periplasm (AC5ASAtex)
   N-Acetyl-5-Aminosalicylic Acid [extracellular space] <=> N-Acetyl-5-Aminosalicylic Acid [periplasm]

158. acetoacetate diffusion extracellular to periplasm (ACACtex)
   Acetoacetate [extracellular space] <=> Acetoacetate [periplasm]

159. Acetoacetate Transport via Proton Symport, periplasmatic (ACACt2pp)
   Acetoacetate [periplasm] + H+ [periplasm] <=> Acetoacetate [cytosol] + H+ [cytosol]

160. acetaldehyde diffusion extracellular to periplasm (ACALDtex)
   Acetaldehyde [extracellular space] <=> Acetaldehyde [periplasm]

161. Acetaldehyde Reversible Transport, periplasmatic (ACALDtpp)
   Acetaldehyde [periplasm] <=> Acetaldehyde [cytosol]

162. N-acetyl-D-glucosamine diffusion extracellular to periplasm (ACGAMtex)
   N-acetyl-D-glucosamine [extracellular space] <=> N-acetyl-D-glucosamine [periplasm]

163. N-Acetyl-D-glucosamine transport via PEP:Pyr PTS, periplasmatic (ACGAptspp)
   N-acetyl-D-glucosamine [periplasm] + Phosphoenolpyruvate [cytosol] => N-acetyl-D-glucosamine 6-phosphate(2-) [cytosol] + Pyruvate [cytosol]

164. N-Acetylisoniazid permease, periplasmatic (ACISNZDppp)
   N-Acetylisoniazid [cytosol] <=> N-Acetylisoniazid [periplasm]

165. N-Acetylisoniazid diffusion extracellular to periplasm (ACISNZDtex)
   N-Acetylisoniazid [extracellular space] <=> N-Acetylisoniazid [periplasm]

166. Acetaminophen glucuronide diffusion extracellular to periplasm (ACMPGLUtex)
   Acetaminophen glucuronide [extracellular space] <=> Acetaminophen glucuronide [periplasm]

167. Glucuronate transport in via proton symport Acetaminophen glucuronide, periplasmatic (ACMPGLUt2pp)
   Acetaminophen glucuronide [periplasm] + H+ [periplasm] => Acetaminophen glucuronide [cytosol] + H+ [cytosol]

168. Acetaminophen Glucuronide diffusion extracellular to periplasm (ACMP_GLCtex)
   Acetaminophen Glucuronide [extracellular space] <=> Acetaminophen Glucuronide [periplasm]

169. Glucuronate transport in via proton symport Acetaminophen Glucuronide, periplasmatic (ACMP_GLCt2pp)
   Acetaminophen Glucuronide [periplasm] + H+ [periplasm] => Acetaminophen Glucuronide [cytosol] + H+ [cytosol]

170. beta-glucuronidase reaction product export Acetaminophen, periplasmatic (ACMPtepp)
   acetaminophen/ paracetamol [cytosol] => acetaminophen/ paracetamol [periplasm]

171. acetaminophen/ paracetamol diffusion extracellular to periplasm (ACMPtex)
   acetaminophen/ paracetamol [extracellular space] <=> acetaminophen/ paracetamol [periplasm]

172. Acetyl 4-Aminobenzoylglycine Glucuronide diffusion extracellular to periplasm (AC_AMN_B_GLY_GLCtex)
   Acetyl 4-Aminobenzoylglycine Glucuronide [extracellular space] <=> Acetyl 4-Aminobenzoylglycine Glucuronide [periplasm]

173. Glucuronate transport in via proton symport Acetyl 4-Aminobenzoylglycine Glucuronide, periplasmatic (AC_AMN_B_GLY_GLCt2pp)
   Acetyl 4-Aminobenzoylglycine Glucuronide [periplasm] + H+ [periplasm] => Acetyl 4-Aminobenzoylglycine Glucuronide [cytosol] + H+ [cytosol]

174. beta-glucuronidase reaction product export Acetyl 4-Aminobenzoylglycine, periplasmatic (AC_AMN_B_GLYtepp)
   Acetyl 4-Aminobenzoylglycine [cytosol] => Acetyl 4-Aminobenzoylglycine [periplasm]

175. Acetyl 4-Aminobenzoylglycine diffusion extracellular to periplasm (AC_AMN_B_GLYtex)
   Acetyl 4-Aminobenzoylglycine [extracellular space] <=> Acetyl 4-Aminobenzoylglycine [periplasm]

176. acetate diffusion extracellular to periplasm (ACtex)
   Acetate [extracellular space] <=> Acetate [periplasm]

177. acetate transporter, periplasmatic (ACtrpp)
   Acetate [periplasm] <=> Acetate [cytosol]